filtered-Reactions.tbl (DriesClose/Validation-PaRMMoSaHN): UMP biosynthesis I
Organism: an organism or community that the file does not name
8 reactions and 6 genes.

reaction | equation | compartment | EC | gene rule | PMID
hydrogen-carbonate:L-glutamine amido-ligase (ADP-forming, carbamate-phosphorylating) | H2O + 2 ATP + L-Glutamine + H2CO3 → Phosphate + 2 H+ + 2 ADP + L-Glutamate + Carbamoylphosphate | cytosol | 6.3.5.5, 2.7.2.9 | MAHDIM_07725 and MAHDIM_09030 | -
Carbamoyl-phosphate:L-aspartate carbamoyltransferase | Carbamoylphosphate + L-Aspartate ⇌ Phosphate + H+ + N-Carbamoyl-L-aspartate | cytosol | 2.1.3.2 | - | -
(S)-Dihydroorotate amidohydrolase | H2O + S-Dihydroorotate ⇌ H+ + N-Carbamoyl-L-aspartate | cytosol | 3.5.2.3 | MAHDIM_06145 | -
rxn07456 | 2 ATP + NH3 + H2CO3 → Phosphate + 2 H+ + 2 ADP + Carbamoylphosphate | cytosol | 6.3.5.5, 2.7.2.9 | MAHDIM_07725 and MAHDIM_09030 | -
(S)-dihydroorotate:quinone oxidoreductase | S-Dihydroorotate + Ubiquinone-8 → Orotate + Ubiquinol-8 | cytosol | 1.3.98.1, 1.3.3.1 | MAHDIM_08405 | -
Orotidine-5'-phosphate:diphosphate phospho-alpha-D-ribosyl-transferase | PRPP + Orotate → PPi + H+ + Orotidylic acid | cytosol | 2.4.2.10 | MAHDIM_06140 | -
orotidine-5'-phosphate carboxy-lyase (UMP-forming) | H+ + Orotidylic acid → CO2 + UMP | cytosol | 4.1.1.23 | MAHDIM_07645 | -
5-fluorouridine monophosphate:diphosphate phospho-alpha-D-ribosyl-transferase | PRPP + 5-FU → PPi + 5-Fluorouridine monophosphate | cytosol | 2.4.2.10 | MAHDIM_06140 | -